Path2Models BMID000000141984: Zeatin biosynthesis
Organism: Mycobacterium tuberculosis KZN 4207
1 reaction and 1 gene.
The model assigns no subsystems; reactions are grouped by the KEGG pathway of their KEGG reaction, so a group may be only a fragment of its pathway. Arrows are two-way because the pipeline did not curate directions.

1. delta2-isopentenyl-diphosphate:tRNA isopentenyltransferase (MNXR59223_i), EC 2.5.1.75, 2.5.1.8
   Dimethylallyl diphosphate + polynucleotide ⇌ diphosphate(3-) + tRNA containing 6-isopentenyladenosine  (intracellular)
   Genes: TBSG_01259